blankName (saracardoso/Metabolic_Models): ROS detoxification
Organism: Homo sapiens
10 reactions and 4 genes.

1. MAR03960, EC 1.15.1.1
   2 H+ + 2 O2- → H2O2 + O2  (cytosol)
   Genes: SOD3 or SOD2 or SOD1
   Evidence: PMID 17603022, 6240978, 7876265
   KEGG R00275; MetaNetX MNXR104498

2. MAR03980, EC 1.11.1.6
   2 H2O2 → 2 H2O + O2  (cytosol)
   Genes: CAT
   Evidence: PMID 12054464, 1657986
   Rhea 20310, 20309; KEGG R00009; MetaNetX MNXR96455

3. MAR03982, EC 1.11.1.6
   2 H2O2 → 2 H2O + O2  (mitochondria)
   Genes: CAT
   Evidence: PMID 12054464, 1657986
   Rhea 20310, 20309; KEGG R00009; MetaNetX MNXR96455

4. MAR04767, EC 2.4.1.95
   bilirubin + bilirubin-bisglucuronoside → 2 bilirubin-monoglucuronoside  (endoplasmic reticulum)
   KEGG R00062; MetaNetX MNXR106368 Closed in the default model.

5. MAR06608
   hydroxide → hydroxyl radical  (cytosol) Closed in the default model.

6. MAR08409, EC 1.15.1.1
   2 H+ + 2 O2- → H2O2 + O2  (extracellular)
   Genes: SOD3
   Rhea 20697, 20696; KEGG R00275; MetaNetX MNXR104498

7. MAR08410, EC 1.15.1.1
   2 H+ + 2 O2- → H2O2 + O2  (mitochondria)
   Genes: SOD2
   KEGG R00275; MetaNetX MNXR104498

8. MAR08413, EC 1.15.1.1
   2 H+ + 2 O2- → H2O2 + O2  (nucleus)
   Genes: SOD1
   Rhea 20697, 20696; KEGG R00275; MetaNetX MNXR104498

9. MAR08415, EC 1.15.1.1
   2 H+ + 2 O2- → H2O2 + O2  (peroxisome)
   Genes: SOD1
   Rhea 20697, 20696; KEGG R00275; MetaNetX MNXR104498

10. Catalase (MAR12125)
   2 H2O2 → 2 H2O + O2  (endoplasmic reticulum)
   Rhea 20310, 20309 Closed in the default model.

Genes: SOD3, SOD2, SOD1, CAT